A KEGG organism pathway
Organism: Melissococcus plutonius DAT561 (Prokaryotes > Bacteria > Bacilli > Melissococcus)
The steps and any description are KEGG's general ones. This genome's genes are matched to them by orthology.

Reaction sequence 1 (genes listed for only part of it)
(1) CO2 + D-Ribulose 1,5-bisphosphate => 3-Phospho-D-glycerate. Reaction R00024. No gene is listed for this step.
(2) 3-Phospho-D-glycerate => 3-Phospho-D-glyceroyl phosphate. ATP + 3-Phospho-D-glycerate <=> ADP + 3-Phospho-D-glyceroyl phosphate (R01512, EC 2.7.2.3). Catalysed by phosphoglycerate kinase: MPD5_1059.
(3) 3-Phospho-D-glyceroyl phosphate => D-Glyceraldehyde 3-phosphate. D-Glyceraldehyde 3-phosphate + Orthophosphate + NAD+ <=> 3-Phospho-D-glyceroyl phosphate + NADH + H+ (R01061, EC 1.2.1.12). Catalysed by glyceraldehyde 3-phosphate dehydrogenase (phosphorylating): MPD5_0809, MPD5_1060.
(4) D-Glyceraldehyde 3-phosphate <=> Glycerone phosphate (R01015, EC 5.3.1.1). Catalysed by triosephosphate isomerase (TIM): MPD5_1058.
(5) D-Glyceraldehyde 3-phosphate + Glycerone phosphate => D-Fructose 1,6-bisphosphate. D-Fructose 1,6-bisphosphate <=> Glycerone phosphate + D-Glyceraldehyde 3-phosphate (R01068, EC 4.1.2.13). Catalysed by fructose-bisphosphate aldolase, class II: MPD5_0750.
(6) D-Fructose 1,6-bisphosphate => D-Fructose 6-phosphate. Reaction R00762. No gene is listed for this step.
(7) D-Fructose 6-phosphate + D-Glyceraldehyde 3-phosphate => D-Erythrose 4-phosphate + D-Xylulose 5-phosphate. Reaction R01067. No gene is listed for this step.
(8) D-Erythrose 4-phosphate + Glycerone phosphate => Sedoheptulose 1,7-bisphosphate. Sedoheptulose 1,7-bisphosphate <=> Glycerone phosphate + D-Erythrose 4-phosphate (R01829, EC 4.1.2.13). Catalysed by fructose-bisphosphate aldolase, class II: MPD5_0750.
(9) From the product of step 7: D-Erythrose 4-phosphate + D-Fructose 6-phosphate => Sedoheptulose 7-phosphate + D-Glyceraldehyde 3-phosphate. Reaction R08575. No gene is listed for this step.
(10) From the product of step 8: Sedoheptulose 1,7-bisphosphate => Sedoheptulose 7-phosphate. Reaction R01845. No gene is listed for this step.
(11) Sedoheptulose 7-phosphate + D-Glyceraldehyde 3-phosphate => D-Ribose 5-phosphate + D-Xylulose 5-phosphate. Reaction R01641. No gene is listed for this step.
(12) D-Ribose 5-phosphate <=> D-Ribulose 5-phosphate (R01056, EC 5.3.1.6). Catalysed by ribose 5-phosphate isomerase A: MPD5_0215.
(13) From the product of step 11: D-Xylulose 5-phosphate => D-Ribulose 5-phosphate. D-Ribulose 5-phosphate <=> D-Xylulose 5-phosphate (R01529, EC 5.1.3.1). Catalysed by ribulose-phosphate 3-epimerase: MPD5_0230.
(14) D-Ribulose 5-phosphate => D-Ribulose 1,5-bisphosphate. Reaction R01523. No gene is listed for this step.

The pathway described above: Carbon fixation in photosynthetic organisms - Melissococcus plutonius DAT561
KEGG pathway mpx00710
Class: Metabolism > Energy metabolism
